Peptide metabolism in Escherichia coli 90 0091
Subsystem of AGORA2 Escherichia coli 90 0091, a genome-scale metabolic model of Escherichia coli 90 0091, version 2.01. It holds 18 reactions and 11 genes.

1. Hydrolysis of L-alanyl-L-aspartate, EC 3.4.11.23
   L-alanyl-L-aspartate + H2O ⇌ L-alanine + L-aspartate  (cytosol)
   Genes: (WP_001018194.1 or BC08_RS02345) or BC08_RS00760 or BC08_RS18870 or BC08_RS06870 or BC08_RS02890 or (BC08_RS29775 or BC08_RS29770) or (BC08_RS19550 or WP_000133587.1) or (BC08_RS29770 or BC08_RS29775 or BC08_RS01055)
   MetaNetX MNXR63966

2. Hydrolysis of L-alanyl-L-glutamine, EC 3.4.11.23
   L-alanyl-L-glutamine + H2O ⇌ L-alanine + L-glutamine  (cytosol)
   Genes: (WP_001018194.1 or BC08_RS02345) or BC08_RS00760 or BC08_RS18870 or BC08_RS06870 or BC08_RS02890 or (BC08_RS29770 or BC08_RS29775) or (WP_000133587.1 or BC08_RS19550) or (BC08_RS01055 or BC08_RS29775 or BC08_RS29770)
   MetaNetX MNXR63967

3. Hydrolysis of L-alanyl-L-glutamate, EC 3.4.11.23
   L-alanyl-L-glutamate + H2O ⇌ L-alanine + L-glutamate  (cytosol)
   Genes: (BC08_RS02345 or WP_001018194.1) or BC08_RS00760 or BC08_RS18870 or BC08_RS06870 or BC08_RS02890 or (BC08_RS29770 or BC08_RS29775) or (WP_000133587.1 or BC08_RS19550) or (BC08_RS29775 or BC08_RS29770 or BC08_RS01055)
   MetaNetX MNXR46338

4. Hydrolysis of L-alanylglycine, EC 3.4.11.23
   L-alanylglycine + H2O ⇌ L-alanine + Glycine  (cytosol)
   Genes: (WP_001018194.1 or BC08_RS02345) or BC08_RS00760 or BC08_RS18870 or BC08_RS06870 or BC08_RS02890 or (BC08_RS29770 or BC08_RS29775) or (BC08_RS19550 or WP_000133587.1) or (BC08_RS29775 or BC08_RS29770 or BC08_RS01055)
   MetaNetX MNXR63968

5. Hydrolysis of L-alanyl-L-histidine, EC 3.4.11.23
   L-alanyl-L-histidine + H2O ⇌ L-alanine + L-histidine  (cytosol)
   Genes: (WP_001018194.1 or BC08_RS02345) or BC08_RS00760 or BC08_RS18870 or BC08_RS06870 or BC08_RS02890 or (BC08_RS29775 or BC08_RS29770) or (WP_000133587.1 or BC08_RS19550) or (BC08_RS01055 or BC08_RS29770 or BC08_RS29775)
   MetaNetX MNXR63969

6. Hydrolysis of L-alanyl-L-leucine, EC 3.4.11.23
   L-alanyl-L-leucine + H2O ⇌ L-alanine + L-leucine  (cytosol)
   Genes: (WP_001018194.1 or BC08_RS02345) or BC08_RS00760 or BC08_RS18870 or BC08_RS06870 or BC08_RS02890 or (BC08_RS29775 or BC08_RS29770) or (WP_000133587.1 or BC08_RS19550) or (BC08_RS01055 or BC08_RS29770 or BC08_RS29775)
   MetaNetX MNXR14387

7. Hydrolysis of L-alanyl-L-threonine, EC 3.4.11.23
   L-alanyl-L-threonine + H2O ⇌ L-alanine + L-threonine  (cytosol)
   Genes: (WP_001018194.1 or BC08_RS02345) or BC08_RS00760 or BC08_RS18870 or BC08_RS06870 or BC08_RS02890 or (BC08_RS29775 or BC08_RS29770) or (BC08_RS19550 or WP_000133587.1) or (BC08_RS29770 or BC08_RS29775 or BC08_RS01055)
   MetaNetX MNXR80879

8. Hydrolysis of L-methionyl-L-alanine, EC 3.4.11.23
   H2O + L-methionyl-L-alanine ⇌ L-alanine + L-methionine  (cytosol)
   Genes: (WP_001018194.1 or BC08_RS02345) or BC08_RS00760 or BC08_RS18870 or BC08_RS06870 or BC08_RS02890 or (BC08_RS29770 or BC08_RS29775) or (BC08_RS19550 or WP_000133587.1) or (BC08_RS01055 or BC08_RS29770 or BC08_RS29775)
   MetaNetX MNXR80876

9. Hydrolysis of Glycyl-L-methionine, EC 3.4.11.23
   Glycyl-L-methionine + H2O ⇌ Glycine + L-methionine  (cytosol)
   Genes: (BC08_RS02345 or WP_001018194.1) or BC08_RS00760 or BC08_RS18870 or BC08_RS06870 or BC08_RS02890 or (BC08_RS29770 or BC08_RS29775) or (BC08_RS19550 or WP_000133587.1) or (BC08_RS01055 or BC08_RS29775 or BC08_RS29770)
   MetaNetX MNXR63965

10. Hydrolysis of Glycyl-L-asparagine, EC 3.4.11.23
   Glycyl-L-asparagine + H2O ⇌ L-asparagine + Glycine  (cytosol)
   Genes: (WP_001018194.1 or BC08_RS02345) or BC08_RS00760 or BC08_RS18870 or BC08_RS06870 or BC08_RS02890 or (BC08_RS29775 or BC08_RS29770) or (BC08_RS19550 or WP_000133587.1) or (BC08_RS01055 or BC08_RS29770 or BC08_RS29775)
   MetaNetX MNXR63971

11. Hydrolysis of Glycyl-L-aspartate, EC 3.4.11.23
   Glycyl-L-aspartate + H2O ⇌ L-aspartate + Glycine  (cytosol)
   Genes: (BC08_RS02345 or WP_001018194.1) or BC08_RS00760 or BC08_RS18870 or BC08_RS06870 or BC08_RS02890 or (BC08_RS29775 or BC08_RS29770) or (BC08_RS19550 or WP_000133587.1) or (BC08_RS01055 or BC08_RS29775 or BC08_RS29770)
   MetaNetX MNXR63975

12. Hydrolysis of Glycyl-L-glutamine, EC 3.4.11.23
   Glycyl-L-glutamine + H2O ⇌ L-glutamine + Glycine  (cytosol)
   Genes: (WP_001018194.1 or BC08_RS02345) or BC08_RS00760 or BC08_RS18870 or BC08_RS06870 or BC08_RS02890 or (BC08_RS29775 or BC08_RS29770) or (WP_000133587.1 or BC08_RS19550) or (BC08_RS01055 or BC08_RS29770 or BC08_RS29775)
   MetaNetX MNXR63972

13. Hydrolysis of Glycyl-L-glutamate, EC 3.4.11.23
   Glycyl-L-glutamate + H2O ⇌ L-glutamate + Glycine  (cytosol)
   Genes: (WP_001018194.1 or BC08_RS02345) or BC08_RS00760 or BC08_RS18870 or BC08_RS06870 or BC08_RS02890 or (BC08_RS29775 or BC08_RS29770) or (WP_000133587.1 or BC08_RS19550) or (BC08_RS29775 or BC08_RS29770 or BC08_RS01055)
   MetaNetX MNXR63973

14. Hydrolysis of Glycylleucine, EC 3.4.11.2
   Glycylleucine + H2O ⇌ Glycine + L-leucine  (cytosol)
   Genes: (BC08_RS02345 or WP_001018194.1) or BC08_RS00760 or BC08_RS18870 or BC08_RS06870 or BC08_RS02890 or (BC08_RS29770 or BC08_RS29775) or (WP_000133587.1 or BC08_RS19550) or (BC08_RS01055 or BC08_RS29775 or BC08_RS29770)
   MetaNetX MNXR100349

15. Hydrolysis of Glycylphenylalanine, EC 3.4.11.2
   Glycylphenylalanine + H2O ⇌ Glycine + L-phenylalanine  (cytosol)
   Genes: (BC08_RS02345 or WP_001018194.1) or BC08_RS00760 or BC08_RS18870 or BC08_RS06870 or BC08_RS02890 or (BC08_RS29770 or BC08_RS29775) or (WP_000133587.1 or BC08_RS19550) or (BC08_RS01055 or BC08_RS29770 or BC08_RS29775)
   MetaNetX MNXR100357

16. Hydrolysis of Prolylglycine, EC 3.4.13.18
   Glycylproline + H2O ⇌ Glycine + L-proline  (cytosol)
   Genes: (WP_001018194.1 or BC08_RS02345) or BC08_RS00760 or BC08_RS18870 or BC08_RS06870 or BC08_RS02890 or (BC08_RS29775 or BC08_RS29770) or (WP_000133587.1 or BC08_RS19550) or (BC08_RS01055 or BC08_RS29775 or BC08_RS29770)
   MetaNetX MNXR100360

17. Hydrolysis of Glycyl-L-tyrosine, EC 3.4.11.23
   Glycyl-L-tyrosine + H2O ⇌ Glycine + L-tyrosine  (cytosol)
   Genes: (BC08_RS02345 or WP_001018194.1) or BC08_RS00760 or BC08_RS18870 or BC08_RS06870 or BC08_RS02890 or (BC08_RS29775 or BC08_RS29770) or (WP_000133587.1 or BC08_RS19550) or (BC08_RS01055 or BC08_RS29775 or BC08_RS29770)
   MetaNetX MNXR29607

18. Gly-Cys aminopeptidase
   Gly-Cys + H2O → L-cysteine + Glycine  (cytosol)
   Genes: (BC08_RS02345 or WP_001018194.1) or BC08_RS00760 or BC08_RS18870 or BC08_RS06870 or BC08_RS02890 or (BC08_RS29775 or BC08_RS29770) or (BC08_RS19550 or WP_000133587.1) or (BC08_RS29775 or BC08_RS29770 or BC08_RS01055)
   MetaNetX MNXR29604